Path2Models BMID000000140211: Methane metabolism
Organism: Pelagibacter sp. (strain IMCC9063)
18 reactions and 33 genes.
The model assigns no subsystems; reactions are grouped by the KEGG pathway of their KEGG reaction, so a group may be only a fragment of its pathway. Arrows are two-way because the pipeline did not curate directions.

reaction | equation | compartment | EC | gene rule | PMID
D-fructose-1,6-bisphosphate D-glyceraldehyde-3-phosphate-lyase (glycerone-phosphate-forming) | D-fructofuranose 1,6-bisphosphate(4-) <=> D-glyceraldehyde 3-phosphate + glycerone phosphate | intracellular | 4.1.2.13 | SAR11G3_01433 or MetaCyc_GHAA_1468_MONOMER | -
D-Fructose-1,6-bisphosphate 1-phosphohydrolase | H2O + D-fructofuranose 1,6-bisphosphate(4-) <=> beta-D-fructofuranose 6-phosphate(2-) + phosphate | intracellular | 3.1.3.11 | SAR11G3_01122 or MetaCyc_GHAA_1146_MONOMER | -
ATP:D-fructose-6-phosphate 1-phosphotransferase | H(+) + D-fructofuranose 1,6-bisphosphate(4-) + ADP <=> ATP + beta-D-fructofuranose 6-phosphate(2-) | intracellular | 2.7.1.11 | SAR11G3_01122 | -
Acetate:CoA ligase (AMP-forming) | diphosphate(3-) + AMP + acetyl-CoA(4-) <=> CoA + acetate + ATP | intracellular | 6.2.1.1 | SAR11G3_00377 or MetaCyc_GHAA_385_MONOMER or MetaCyc_GHAA_909_MONOMER | -
(S)-malate:NAD+ oxidoreductase | H(+) + NADH(2-) + oxaloacetate <=> NAD(+) + (S)-malate | intracellular | 1.1.1.299, 1.1.1.37, 1.1.1.38 | SAR11G3_00477 or MetaCyc_GHAA_486_MONOMER | -
3-Phospho-D-glycerate:NAD+ 2-oxidoreductase | H(+) + NADH(2-) + 3-phospho-hydroxypyruvate <=> 3-phospho-D-glycerate + NAD(+) | intracellular | 1.1.1.95 | SAR11G3_00847 or MetaCyc_GHAA_816_MONOMER or MetaCyc_GHAA_863_MONOMER | -
2-Phospho-D-glycerate 2,3-phosphomutase | 3-phospho-D-glycerate <=> 2-phospho-D-glycerate | intracellular | 5.4.2.1, 5.4.2.4 | SAR11G3_00302 or MetaCyc_GHAA_593_MONOMER or MetaCyc_GHAA_310_MONOMER | -
2-phospho-D-glycerate hydro-lyase (phosphoenolpyruvate-forming) | H2O + phosphoenolpyruvate <=> 2-phospho-D-glycerate | intracellular | 4.2.1.11 | SAR11G3_01062 or MetaCyc_GHAA_1081_MONOMER | -
methanol:NAD+ oxidoreductase | H(+) + NADH(2-) + formaldehyde <=> methanol + NAD(+) | intracellular | 1.1.1.244 | SAR11G3_01371 | -
Methanol:oxygen oxidereductase | hydrogen peroxide + formaldehyde <=> methanol + dioxygen | intracellular | 1.1.3.13 | SAR11G3_01371 | -
methanol:ferricytochrome-c oxidoreductase | 2 H(+) + 2 ferrocytochrome c + formaldehyde <=> methanol + 2 ferricytochrome c | intracellular | 1.1.2.7 | SAR11G3_01371 | -
3-Phosphoserine:2-oxoglutarate aminotransferase | 2-oxoglutarate + O-phospho-L-serine <=> 3-phospho-hydroxypyruvate + L-glutamate | intracellular | 2.6.1.52 | SAR11G3_00846 or MetaCyc_GHAA_862_MONOMER | -
O-phospho-L-serine phosphohydrolase | H2O + O-phospho-L-serine <=> L-serine + phosphate | intracellular | 3.1.3.2, 3.1.3.26, 3.1.3.3, 3.1.3.8 | SAR11G3_00848 or MetaCyc_GHAA_864_MONOMER | -
L-Serine:glyoxylate aminotransferase | L-serine + glyoxylate <=> glycine + 3-hydroxypyruvate | intracellular | 2.6.1.45 | SAR11G3_01299 or SAR11G3_01158 or MetaCyc_GHAA_1333_MONOMER | -
5,10-Methylenetetrahydrofolate:glycine hydroxymethyltransferase | (6R)-5,10-methylenetetrahydrofolate + H2O + glycine <=> L-serine + (6S)-5,6,7,8-tetrahydrofolate | intracellular | 2.1.2.1 | SAR11G3_01158 or SAR11G3_00986 or MetaCyc_GHAA_1185_MONOMER | -
5,10-methylenetetrahydromethanopterin:glycine hydroxymethyltransferase | H2O + glycine + 5,10-methylenetetrahydromethanopterin(3-) <=> L-serine + 5,6,7,8-tetrahydromethanopterin(3-) | intracellular | 2.1.2.-, 2.1.2.1 | SAR11G3_01158 | -
pyruvate:ferredoxin 2-oxidoreductase (CoA-acetylating) | H(+) + CO(2) + reduced ferredoxin + acetyl-CoA(4-) <=> CoA + oxidized ferredoxin + pyruvate | intracellular | 1.2.7.-, 1.2.7.1 | SAR11G3_00254 or SAR11G3_00482 or SAR11G3_00621 or SAR11G3_00622 | -
ATP:pyruvate,water phosphotransferase | H2O + pyruvate + ATP <=> 2 H(+) + AMP + phosphoenolpyruvate + phosphate | intracellular | 2.7.9.2 | MetaCyc_GHAA_127_MONOMER or MetaCyc_GHAA_128_MONOMER | -